Folate transport and metabolism - Vibrio sp. HB236076
KEGG pathway vih04981
Organism: Vibrio sp. HB236076 (Prokaryotes > Bacteria > other Gammaproteobacteria > Vibrio)
Derived from the reference map by orthology, which does not show that the pathway is active here.
Only part of this genome's gene assignments is listed here.
Class: Organismal Systems > Digestive system

Genes:
folA (AB0763_02765): dihydrofolate reductase [K00287; EC 1.5.1.3]
mmuM (AB0763_05315): homocysteine S-methyltransferase [K00547; EC 2.1.1.10]
metH (AB0763_02560): 5-methyltetrahydrofolate--homocysteine methyltransferase [K00548; EC 2.1.1.13]
glyA (AB0763_10060): glycine hydroxymethyltransferase [K00600; EC 2.1.2.1]
